Path2Models BMID000000142464: Fructose and mannose metabolism
Organism: Legionella pneumophila subsp. pneumophila (strain Philadelphia 1 / ATCC 33152 / DSM 7513)
7 reactions and 4 genes.
The model assigns no subsystems; reactions are grouped by the KEGG pathway of their KEGG reaction, so a group may be only a fragment of its pathway. Arrows are two-way because the pipeline did not curate directions.

1. D-fructose-1,6-bisphosphate D-glyceraldehyde-3-phosphate-lyase (glycerone-phosphate-forming), EC 4.1.2.13
   D-fructofuranose 1,6-bisphosphate(4-) <-> D-glyceraldehyde 3-phosphate + glycerone phosphate  (intracellular)
   Genes: LPE509_02750
   KEGG R01068, R01070

2. D-glyceraldehyde-3-phosphate aldose-ketose-isomerase, EC 5.3.1.1
   glycerone phosphate <-> D-glyceraldehyde 3-phosphate  (intracellular)
   Genes: LPE509_00238
   KEGG R01015

3. D-Fructose 1-phosphate D-glyceraldehyde-3-phosphate-lyase, EC 4.1.2.13
   D-glyceraldehyde + glycerone phosphate <-> D-fructofuranose 1-phosphate(2-)  (intracellular)
   Genes: LPE509_02750
   KEGG R02568

4. ATP:D-fructose-6-phosphate 1-phosphotransferase, EC 2.7.1.11
   H(+) + D-fructofuranose 1,6-bisphosphate(4-) + ADP <-> ATP + beta-D-fructofuranose 6-phosphate(2-)  (intracellular)
   Genes: LPE509_01277
   KEGG R00756, R04779

5. D-Fructose-1,6-bisphosphate 1-phosphohydrolase, EC 3.1.3.11
   H2O + D-fructofuranose 1,6-bisphosphate(4-) <-> beta-D-fructofuranose 6-phosphate(2-) + phosphate  (intracellular)
   Genes: LPE509_01277
   KEGG R00762, R04780

6. diphosphate:D-fructose-6-phosphate 1-phosphotransferase, EC 2.7.1.90
   H(+) + D-fructofuranose 1,6-bisphosphate(4-) + phosphate <-> diphosphate(3-) + beta-D-fructofuranose 6-phosphate(2-)  (intracellular)
   Genes: LPE509_01277
   KEGG R00764, R02073

7. D-mannose 6-phosphate 1,6-phosphomutase, EC 5.4.2.8
   alpha-D-mannose 1-phosphate(2-) <-> D-mannopyranose 6-phosphate(2-)  (intracellular)
   Genes: LPE509_00575
   KEGG R01818